One subsystem of Cucumber (AsaLap/PlantGEMs), a genome-scale metabolic model of an organism or community that the file does not name: 3 reactions and 8 genes.

reaction | equation | compartment | EC | gene rule | PMID
ethanolamine-phosphate cytidylyltransferase, putative / phosphorylethanolamine transferase, putative / CTP:phosphoethanolamine cytidylyltransferase, putative | (2-Aminoethyl)phosphonate + CTP_c → CMP-2-aminoethylphosphonate + Pyrophosphate_c | cytosol | 2.7.7.14 | CsGy1G020660.1 | -
aminoalcoholphosphotransferase (AAPT1) | Diacylglycerol + CMP-2-aminoethylphosphonate → Diacylglyceryl-2-aminoethylphosphonate + CMP | cytosol | 2.7.8.1 | CsGy5G024180.1 | -
protein arginine N-methyltransferase family protein | Methylcobalamin + Phosphonoacetaldehyde → 2-Hydroxypropylphosphonate + Vitamin B12 | cytosol | 2.1.1.- | CsGy1G027130.1 or CsGy1G031990.1 or CsGy5G013780.1 or CsGy3G024060.1 or CsGy5G004170.1 or CsGy1G027130.1 or CsGy1G012860.1 | -

Subsystem: Aminophosphonate metabolism